Transport, ABC system in an organism or community that the file does not name
Subsystem of P3_C4 (Mvgnu/glyclact), a genome-scale metabolic model of an organism or community that the file does not name. It holds 26 reactions and 13 genes.
The model file names no subsystems; reactions are grouped by the subsystem or pathway that their identifiers have in BiGG, VMH, KEGG or MetaCyc, so a group may be only a fragment of its pathway.

1. GABA transport via ABC system  periplasm (4ABUTabcpp)
   4-Aminobutanoate [periplasm] + ATP [cytosol] + H2O [cytosol] -> 4-Aminobutanoate [cytosol] + ADP [cytosol] + H+ [cytosol] + Phosphate [cytosol]
   Genes: ACBEEBDG_00509 and ACBEEBDG_05123

2. Cis 4 Hydroxy D proline transport via ABC system (4HPRODCabcpp)
   Cis 4 Hydroxy D proline [periplasm] + ATP [cytosol] + H2O [cytosol] -> Cis 4 Hydroxy D proline [cytosol] + ADP [cytosol] + H+ [cytosol] + Phosphate [cytosol]
   Genes: ACBEEBDG_04471

3. Trans 4 Hydroxy D proline transport via ABC system (4HPROLTabcpp)
   Trans 4 Hydroxy L proline [periplasm] + ATP [cytosol] + H2O [cytosol] -> Trans 4 Hydroxy L proline [cytosol] + ADP [cytosol] + H+ [cytosol] + Phosphate [cytosol]
   Genes: ACBEEBDG_04471

4. D amino valeric acid transport via ABC system  periplasm (5APTNabcpp)
   5-Aminopentanoate [periplasm] + ATP [cytosol] + H2O [cytosol] -> 5-Aminopentanoate [cytosol] + ADP [cytosol] + H+ [cytosol] + Phosphate [cytosol]
   Genes: ACBEEBDG_00393

5. L Alaninylglutamate  LalaLglu  transport via ABC system  periplasm (ALAGLUabcpp)
   L-alanine-L-glutamate [periplasm] + ATP [cytosol] + H2O [cytosol] -> L-alanine-L-glutamate [cytosol] + ADP [cytosol] + H+ [cytosol] + Phosphate [cytosol]
   Genes: (ACBEEBDG_00098 and ACBEEBDG_06244) or (ACBEEBDG_00098 and ACBEEBDG_04951 and ACBEEBDG_06244) or (ACBEEBDG_00098 and ACBEEBDG_06244 and ACBEEBDG_06245)

6. L Alaninylhistidine  Ala His  transport via ABC system  periplasm (ALAHISabcpp)
   L alaninylhistidine [periplasm] + ATP [cytosol] + H2O [cytosol] -> ADP [cytosol] + L alaninylhistidine [cytosol] + H+ [cytosol] + Phosphate [cytosol]
   Genes: (ACBEEBDG_00098 and ACBEEBDG_06244) or (ACBEEBDG_00098 and ACBEEBDG_04951 and ACBEEBDG_06244) or (ACBEEBDG_00098 and ACBEEBDG_06244 and ACBEEBDG_06245)

7. L Alaninylleucine  Ala Leu  transport via ABC system  periplasm (ALALEUabcpp)
   L alaninylleucine [periplasm] + ATP [cytosol] + H2O [cytosol] -> ADP [cytosol] + L alaninylleucine [cytosol] + H+ [cytosol] + Phosphate [cytosol]
   Genes: (ACBEEBDG_00098 and ACBEEBDG_06244) or (ACBEEBDG_00098 and ACBEEBDG_04951 and ACBEEBDG_06244) or (ACBEEBDG_00098 and ACBEEBDG_06244 and ACBEEBDG_06245)

8. L Alaninylthreonine  Ala thr  transport via ABC system  periplasm (ALATHRabcpp)
   L alaninylthreonine [periplasm] + ATP [cytosol] + H2O [cytosol] -> ADP [cytosol] + L alaninylthreonine [cytosol] + H+ [cytosol] + Phosphate [cytosol]
   Genes: (ACBEEBDG_00098 and ACBEEBDG_06244) or (ACBEEBDG_00098 and ACBEEBDG_04951 and ACBEEBDG_06244) or (ACBEEBDG_00098 and ACBEEBDG_06244 and ACBEEBDG_06245)

9. L Alaninyltryptophan  Ala Trp  transport via ABC system  periplasm (ALATRPabcpp)
   L alaninyltryptophan [periplasm] + ATP [cytosol] + H2O [cytosol] -> ADP [cytosol] + L alaninyltryptophan [cytosol] + H+ [cytosol] + Phosphate [cytosol]
   Genes: (ACBEEBDG_00098 and ACBEEBDG_06244) or (ACBEEBDG_00098 and ACBEEBDG_04951 and ACBEEBDG_06244) or (ACBEEBDG_00098 and ACBEEBDG_06244 and ACBEEBDG_06245)

10. Carnosine transport via ABC system  periplasm (CARNabcpp)
   ATP [cytosol] + L-Carnosine [periplasm] + H2O [cytosol] -> ADP [cytosol] + L-Carnosine [cytosol] + H+ [cytosol] + Phosphate [cytosol]
   Genes: (ACBEEBDG_00098 and ACBEEBDG_06244) or (ACBEEBDG_00098 and ACBEEBDG_04951 and ACBEEBDG_06244) or (ACBEEBDG_00098 and ACBEEBDG_06244 and ACBEEBDG_06245)

11. D lysine transport via ABC system  periplasm (DLYSabcpp)
   ATP [cytosol] + H2O [cytosol] + D-Lysine [periplasm] -> ADP [cytosol] + H+ [cytosol] + D-Lysine [cytosol] + Phosphate [cytosol]
   Genes: ACBEEBDG_04203

12. D Ornithine transport via ABC system  periplasm (DORNabcpp)
   ATP [cytosol] + H2O [cytosol] + D-Ornithine [periplasm] -> ADP [cytosol] + H+ [cytosol] + D-Ornithine [cytosol] + Phosphate [cytosol]
   Genes: ACBEEBDG_04203

13. L Glycinylglutamine  Gly Gln  transport via ABC system  periplasm (GLYGLNabcpp)
   ATP [cytosol] + L glycinylglutamine [periplasm] + H2O [cytosol] -> ADP [cytosol] + L glycinylglutamine [cytosol] + H+ [cytosol] + Phosphate [cytosol]
   Genes: (ACBEEBDG_00098 and ACBEEBDG_06244) or (ACBEEBDG_00098 and ACBEEBDG_04951 and ACBEEBDG_06244) or (ACBEEBDG_00098 and ACBEEBDG_06244 and ACBEEBDG_06245)

14. L Glycinylglutamate  Gly Glu  transport via ABC system  periplasm (GLYGLUabcpp)
   ATP [cytosol] + L glycinylglutamate [periplasm] + H2O [cytosol] -> ADP [cytosol] + L glycinylglutamate [cytosol] + H+ [cytosol] + Phosphate [cytosol]
   Genes: (ACBEEBDG_00098 and ACBEEBDG_06244) or (ACBEEBDG_00098 and ACBEEBDG_04951 and ACBEEBDG_06244) or (ACBEEBDG_00098 and ACBEEBDG_06244 and ACBEEBDG_06245)

15. L Glycinilglycine  Gly Gly  transport via ABC system  periplasm (GLYGLYabcpp)
   ATP [cytosol] + Glycylglycine [periplasm] + H2O [cytosol] -> ADP [cytosol] + Glycylglycine [cytosol] + H+ [cytosol] + Phosphate [cytosol]
   Genes: (ACBEEBDG_00098 and ACBEEBDG_06244) or (ACBEEBDG_00098 and ACBEEBDG_04951 and ACBEEBDG_06244) or (ACBEEBDG_00098 and ACBEEBDG_06244 and ACBEEBDG_06245)

16. L Glycinylmethionine  Gly Met  transport via ABC system  periplasm (GLYMETabcpp)
   ATP [cytosol] + L Glycinylmethionine [periplasm] + H2O [cytosol] -> ADP [cytosol] + L Glycinylmethionine [cytosol] + H+ [cytosol] + Phosphate [cytosol]
   Genes: (ACBEEBDG_00098 and ACBEEBDG_06244) or (ACBEEBDG_00098 and ACBEEBDG_04951 and ACBEEBDG_06244) or (ACBEEBDG_00098 and ACBEEBDG_06244 and ACBEEBDG_06245)

17. L Glycinilphenylalanin  Gly Phe  transport via ABC system  periplasm (GLYPHEabcpp)
   ATP [cytosol] + Glycylphenylalanine [periplasm] + H2O [cytosol] -> ADP [cytosol] + Glycylphenylalanine [cytosol] + H+ [cytosol] + Phosphate [cytosol]
   Genes: (ACBEEBDG_00098 and ACBEEBDG_06244) or (ACBEEBDG_00098 and ACBEEBDG_04951 and ACBEEBDG_06244) or (ACBEEBDG_00098 and ACBEEBDG_06244 and ACBEEBDG_06245)

18. L Glycinylserine  Gly Ser  transport via ABC system  periplasm (GLYSERabcpp)
   ATP [cytosol] + L glycinylserine [periplasm] + H2O [cytosol] -> ADP [cytosol] + L glycinylserine [cytosol] + H+ [cytosol] + Phosphate [cytosol]
   Genes: (ACBEEBDG_00098 and ACBEEBDG_06244) or (ACBEEBDG_00098 and ACBEEBDG_04951 and ACBEEBDG_06244) or (ACBEEBDG_00098 and ACBEEBDG_06244 and ACBEEBDG_06245)

19. L Histidinylglycine  His Gly  transport via ABC system  periplasm (HISGLYabcpp)
   ATP [cytosol] + H2O [cytosol] + L histidinylglycine [periplasm] -> ADP [cytosol] + H+ [cytosol] + L histidinylglycine [cytosol] + Phosphate [cytosol]
   Genes: (ACBEEBDG_00098 and ACBEEBDG_06244) or (ACBEEBDG_00098 and ACBEEBDG_04951 and ACBEEBDG_06244) or (ACBEEBDG_00098 and ACBEEBDG_06244 and ACBEEBDG_06245)

20. L Histidinylhistidine  His His  transport via ABC system  periplasm (HISHISabcpp)
   ATP [cytosol] + H2O [cytosol] + L histidinylhistidine [periplasm] -> ADP [cytosol] + H+ [cytosol] + L histidinylhistidine [cytosol] + Phosphate [cytosol]
   Genes: (ACBEEBDG_00098 and ACBEEBDG_06244) or (ACBEEBDG_00098 and ACBEEBDG_04951 and ACBEEBDG_06244) or (ACBEEBDG_00098 and ACBEEBDG_06244 and ACBEEBDG_06245)

21. L leucylleucine  leuleu  transport via ABC system  periplasm (LEULEUabcpp)
   ATP [cytosol] + H2O [cytosol] + Leucylleucine [periplasm] -> ADP [cytosol] + H+ [cytosol] + Leucylleucine [cytosol] + Phosphate [cytosol]
   Genes: (ACBEEBDG_00098 and ACBEEBDG_06244) or (ACBEEBDG_00098 and ACBEEBDG_04951 and ACBEEBDG_06244) or (ACBEEBDG_00098 and ACBEEBDG_06244 and ACBEEBDG_06245)

22. Phenylacetaldehyde transport via ABC system  periplasm (PACALtabcpp)
   ATP [cytosol] + H2O [cytosol] + Phenylacetaldehyde [periplasm] -> ADP [cytosol] + H+ [cytosol] + Phenylacetaldehyde [cytosol] + Phosphate [cytosol]
   Genes: ACBEEBDG_05451

23. Phenyl ethylamine transport via ABC system  periplasm (PEAtabcpp)
   ATP [cytosol] + H2O [cytosol] + Phenethylamine [periplasm] -> ADP [cytosol] + H+ [cytosol] + Phenethylamine [cytosol] + Phosphate [cytosol]
   Genes: ACBEEBDG_05451

24. Phosphate transport via ABC system  uptake  periplasm (PPIuabcpp)
   ATP [cytosol] + H2O [cytosol] + Diphosphate [periplasm] -> ADP [cytosol] + H+ [cytosol] + Phosphate [cytosol] + Diphosphate [cytosol]
   Genes: ACBEEBDG_02817

25. Urea transport via ABC system (periplasm) (UREAabcpp)
   ATP [cytosol] + H2O [cytosol] + Urea [periplasm] -> ADP [cytosol] + H+ [cytosol] + Phosphate [cytosol] + Urea [cytosol]
   Genes: ACBEEBDG_00391 or (ACBEEBDG_00390 and ACBEEBDG_00393)

26. Pentanesulfonate transport via ABC system  periplasm (pentso3abcpp)
   ATP [cytosol] + H2O [cytosol] + Pentanesulfonate [periplasm] -> ADP [cytosol] + H+ [cytosol] + Pentanesulfonate [cytosol] + Phosphate [cytosol]